AGORA2 Enterococcus faecalis ATCC 29212: Vitamin B12 metabolism
Organism: Enterococcus faecalis ATCC 29212
12 reactions and 2 genes.

- adenosyl-cobyric acid + 1-Aminopropan-2-ol ⇌ Adenosyl cobinamide + H2O in the cytosol. adenosylcobinamide amidohydrolase (EC 3.5.1.90), encoded by WP_002358005.1. MetaNetX MNXR81558.
- Adenosyl cobinamide + ATP → Adenosyl cobinamide phosphate + ADP + H+ in the cytosol. Adenosyl cobinamide kinase (EC 2.7.1.156), no gene assigned. MetaNetX MNXR81559.
- Adenosyl cobinamide phosphate + GTP + H+ → Adenosine-GDP-cobinamide + Diphosphate in the cytosol. Adenosyl cobinamide phosphate guanyltransferase (EC 2.7.1.156), no gene assigned. MetaNetX MNXR356.
- Adenosine-GDP-cobinamide + N1-(alpha-D-ribosyl)-5,6-dimethylbenzimidazole → Adenosylcobalamin + GMP + H+ in the cytosol. Adenosylcobalamin 5-phosphate synthase (EC 3.1.3.73), no gene assigned. MetaNetX MNXR81563.
- ATP + Cobinamide + H+ ⇌ Adenosyl cobinamide + triphosphate(5-) in the cytosol. Cobinamide adenyltransferase (EC 2.5.1.17), no gene assigned. MetaNetX MNXR81868.
- 2 S-Adenosyl-L-methionine + Coproporphyrinogen III → 2 CO2 + 2 5-Deoxyadenosine + 2 L-methionine + Protoporphyrinogen IX in the cytosol. Oxygen Independent coproporphyrinogen-III oxidase (EC 1.3.99.22), no gene assigned. MetaNetX MNXR1273.
- 3 Fumarate + Protoporphyrinogen IX → Protoporphyrin + 3 Succinate in the cytosol. protoporphyrinogen oxidase (anaerobic) (EC 1.3.3.4), no gene assigned. MetaNetX MNXR69778.
- ATP + Cob(I)yrinate a,c diamide + H+ → Adenosyl cobyrinate diamide + triphosphate(5-) in the cytosol. cob(I)yrinic acid a,c-diamide adenosyltransferase (EC 2.5.1.17), encoded by 1201292.3.204_30.peg. MetaNetX MNXR82082.
- N1-(5-Phospho-alpha-D-ribosyl)-5,6-dimethylbenzimidazole + H2O → phosphate + N1-(alpha-D-ribosyl)-5,6-dimethylbenzimidazole in the cytosol. alpha-ribazole 5-phosphate phosphatase (EC 3.1.3.-), no gene assigned. MetaNetX MNXR4671.
- 2 S-Adenosyl-L-methionine + Uroporphyrinogen III → 2 S-Adenosyl-L-homocysteine + dihydrosirohydrochlorin + H+ in the cytosol. uroporphyrinogen methyltransferase (EC 2.1.1.107), no gene assigned. MetaNetX MNXR5286.
- dihydrosirohydrochlorin + NAD+ → H+ + NADH + sirohydrochlorin in the cytosol. sirohydrochlorin dehydrogenase (NAD) (EC 1.3.1.76, 2.1.1.107), no gene assigned. MetaNetX MNXR69898.
- Fe2+ + sirohydrochlorin → 3 H+ + Siroheme in the cytosol. sirohydrochlorin ferrochelatase (EC 2.1.1.107, 1.3.1.76, 4.99.1.4), no gene assigned. MetaNetX MNXR69900.